One subsystem of 16bestgem Ectocarpus sp7, a genome-scale metabolic model of Ectocarpus: 6 reactions and 11 genes.

1. ATP:pyridoxal 5'-phosphotransferase
   ATP + pyridoxine → H+ + ADP + pyridoxine 5'-phosphate  (cytosol)
   Genes: Ec_02_001230_1

2. Pyridoxine 5-phosphate:oxygen oxidoreductase (deaminating)
   dioxygen + pyridoxine 5'-phosphate → hydrogen peroxide + pyridoxal 5'-phosphate  (cytosol)
   Genes: (Ec_27_001750_1) or (Ec_21_001730_1) or (Ec_01_000340_1) or (Ec_16_004780_1) or (Ec_10_006030_1) or (Ec_10_006030_1 and Ec_01_000340_1) or (Ec_09_002030_3 and Ec_09_002030_1 and Ec_09_002030_2)

3. ATP:pyridoxal 5'-phosphotransferase
   ATP + pyridoxamine → H+ + ADP + pyridoxamine 5'-phosphate  (cytosol)
   Genes: Ec_02_001230_1

4. Pyridoxamine-5'-phosphate:oxygen oxidoreductase (deaminating)
   pyridoxamine 5'-phosphate + dioxygen + H2O → ammonium + hydrogen peroxide + pyridoxal 5'-phosphate  (cytosol)
   Genes: (Ec_10_006030_1) or (Ec_21_001730_1) or (Ec_01_000340_1) or (Ec_27_001750_1) or (Ec_16_004780_1) or (Ec_10_006030_1 and Ec_01_000340_1) or (Ec_09_002030_3 and Ec_09_002030_1 and Ec_09_002030_2)

5. Pyridoxine:NADP+ 4-oxidoreductase
   NADP+ + pyridoxine ⇌ NADPH + pyridoxal + H+  (cytosol)
   Genes: (Ec_14_001520_1) or (Ec_27_000770_1)

6. ATP:pyridoxal 5'-phosphotransferase
   pyridoxal + ATP → pyridoxal 5'-phosphate + H+ + ADP  (cytosol)
   Genes: Ec_02_001230_1

Genes: Ec_10_006030_1, Ec_21_001730_1, Ec_01_000340_1, Ec_27_001750_1, Ec_16_004780_1, Ec_09_002030_3, Ec_09_002030_1, Ec_09_002030_2, Ec_02_001230_1, Ec_14_001520_1, Ec_27_000770_1

Subsystem: pyridoxal 5'-phosphate salvage I